Lactobacillus plantarum strain SNU.Lp177 (Tjmoutinho/Lactobacillus): genome-scale metabolic model of Lactiplantibacillus plantarum
File 1590.151.xml in the GitHub repository Tjmoutinho/Lactobacillus.

The model has 1096 reactions, 1153 metabolites and 652 genes. Metabolites by compartment: cytosol 1055, extracellular 98.
The model file names no subsystems; reactions are grouped by the subsystem or pathway that their identifiers have in BiGG, VMH, KEGG or MetaCyc, so a group may be only a fragment of its pathway.

Subsystems (reactions, genes):
- Reactions with no subsystem: 285, 250
- Transport: 104, 110
- Exchange and demand reactions: 99, 0
- Purine metabolism: 46, 42
- Pyrimidine metabolism: 42, 42
- Glycolysis / Gluconeogenesis: 21, 42
- Glycine, serine and threonine metabolism: 21, 29
- Arginine and proline metabolism: 20, 16
- Cysteine and methionine metabolism: 18, 18
- Fatty acid biosynthesis: 18, 5
- Phenylalanine, tyrosine and tryptophan biosynthesis: 16, 15
- Porphyrin and chlorophyll metabolism: 16, 3
- Galactose metabolism: 15, 23
- Amino sugar and nucleotide sugar metabolism: 15, 19
- Alanine, aspartate and glutamate metabolism: 14, 20
- Histidine metabolism: 14, 14
- Pentose phosphate pathway: 13, 18
- Pantothenate and CoA biosynthesis: 11, 8
- One carbon pool by folate: 11, 8
- Folate biosynthesis: 10, 8
- Glycerophospholipid metabolism: 10, 10
- Pentose and glucuronate interconversions: 9, 13
- Terpenoid backbone biosynthesis: 9, 11
- Pyruvate metabolism: 9, 16
- Starch and sucrose metabolism: 8, 13
- Propanoate metabolism: 8, 13
- Riboflavin metabolism: 8, 6
- Thiamine metabolism: 8, 7
- Nicotinate and nicotinamide metabolism: 8, 9
- Peptidoglycan biosynthesis: 7, 5
- Lysine biosynthesis: 7, 4
- Vitamin B6 metabolism: 7, 4
- Fructose and mannose metabolism: 7, 10
- Glyoxylate and dicarboxylate metabolism: 7, 7
- Naphthalene degradation: 7, 6
- Ubiquinone and other terpenoid-quinone biosynthesis: 7, 8
- Primary bile acid biosynthesis: 6, 4
- Anthocyanin biosynthesis: 6, 1
- Glutathione metabolism: 5, 5
- Sphingolipid metabolism: 4, 3
- Streptomycin biosynthesis: 4, 5
- Atrazine degradation: 4, 3
- Geraniol degradation: 4, 2
- Steroid biosynthesis: 4, 1
- Retinol metabolism: 4, 6
- Carbon fixation in photosynthetic organisms: 4, 6
- Methane metabolism: 3, 5
- Phenylalanine metabolism: 3, 4
- beta-Alanine metabolism: 3, 3
- Phosphonate and phosphinate metabolism: 3, 3
- Taurine and hypotaurine metabolism: 3, 5
- Lysine degradation: 3, 2
- Aminobenzoate degradation: 3, 2
- Valine, leucine and isoleucine degradation: 3, 1
- superpathway of chorismate metabolism: 3, 2
- Drug metabolism - cytochrome P450: 3, 5
- Tryptophan metabolism: 3, 2
- Glycerolipid metabolism: 3, 8
- D-Glutamine and D-glutamate metabolism: 3, 3
- Limonene and pinene degradation: 2, 1
- Ascorbate and aldarate metabolism: 2, 2
- Inositol phosphate metabolism: 2, 1
- Arachidonic acid metabolism: 2, 1
- Ether lipid metabolism: 2, 1
- Polycyclic aromatic hydrocarbon degradation: 2, 1
- Chloroalkane and chloroalkene degradation: 2, 5
- Fatty Acid Degradation: 2, 5
- D-Alanine metabolism: 2, 2
- Carotenoid biosynthesis: 2, 2
- Glycosphingolipid biosynthesis - ganglio series: 2, 2
- Benzoate degradation: 2, 2
- Zeatin biosynthesis: 2, 1
- Drug metabolism - other enzymes: 2, 2
- Tyrosine metabolism: 2, 8
- Biosynthesis of siderophore group nonribosomal peptides: 1, 1
- S-adenosyl-L-methionine cycle I: 1, 1
- superpathway of purines degradation in plants: 1, 1
- homospermidine biosynthesis: 1, 1
- (aminomethyl)phosphonate degradation: 1, 1
- Tropane, piperidine and pyridine alkaloid biosynthesis: 1, 1
- 2-deoxy-D-glucose 6-phosphate degradation: 1, 1
- pyruvate fermentation to opines: 1, 2
- 2-O-alpha-mannosyl-D-glycerate degradation: 1, 1
- L-proline biosynthesis II (from arginine): 1, 4
- poly(ribitol phosphate) wall teichoic acid biosynthesis I (B. subtilis): 1, 1
- fructan biosynthesis: 1, 2
- glycerol degradation I: 1, 5
- citrate lyase activation: 1, 1
- Clavulanic acid biosynthesis: 1, 2
- Synthesis and degradation of ketone bodies: 1, 1
- Lipoic acid metabolism: 1, 2
- succinoglycan biosynthesis: 1, 3
- Flavone and flavonol biosynthesis: 1, 2
- Butanoate metabolism: 1, 1
- rubber biosynthesis: 1, 1
- Nitrogen metabolism: 1, 1
- sophoraflavanone G biosynthesis: 1, 1
- galactitol degradation: 1, 1
- heterolactic fermentation: 1, 2
- ATP biosynthesis: 1, 4
- Citrate cycle (TCA cycle): 1, 1
- Lipopolysaccharide biosynthesis: 1, 1
- superpathway of methylglyoxal degradation: 1, 2
- aerobic respiration I (cytochrome c): 1, 1
- dibenzothiophene desulfurization: 1, 3
- lactose degradation II: 1, 1
- Cyanoamino acid metabolism: 1, 1
- ophiobolin F biosynthesis: 1, 3
- Metabolism of xenobiotics by cytochrome P450: 1, 5
- L-methionine salvage from L-homocysteine: 1, 1
- L-lysine biosynthesis V: 1, 1
- Sesquiterpenoid and triterpenoid biosynthesis: 1, 1
- Styrene degradation: 1, 1
- C5-Branched dibasic acid metabolism: 1, 1
- sedoheptulose bisphosphate bypass: 1, 3
- pentose phosphate pathway (oxidative branch) I: 1, 1
- superpathway of pentose and pentitol degradation: 1, 1
- superpathway of ergosterol biosynthesis I: 1, 0
- L-leucine degradation I: 1, 0
- L-isoleucine degradation I: 1, 0
- enterobacterial common antigen biosynthesis: 1, 0

Biomass reaction GramPositiveBiomass auto biomass: 41.2914 ATP + 0.00793966 NAD + 0.00793966 NADP + 0.00793966 CoA + 0.00793966 FAD + 0.00793966 Pyridoxal phosphate + 0.00793966 S-Adenosyl-L-methionine + 0.261005 L-Glutamate + 0.00793966 Heme + 0.00793966 Mn2+ + 0.409331 Glycine + 0.00793966 Zn2+ + 0.267561 L-Alanine + 0.0424026 GTP + 0.323695 L-Lysine + 0.148326 L-Aspartate + 0.00793966 GSH + 0.00793966 Sulfate + 0.193398 L-Arginine + 0.0261242 CTP + 0.261005 L-Glutamine + 0.216753 L-Serine + 0.00793966 TPP + 0.00793966 Cu2+ + 0.113498 L-Methionine + 0.0282247 UTP + 0.00793966 Ca2+ + 0.0544956 L-Tryptophan + 0.176189 L-Phenylalanine + 41.257 H+ + 0.11104 L-Tyrosine + 0.056954 L-Cysteine + 0.00793966 Tetrahydrofolate + 0.00793966 Cl- + 0.34746 L-Leucine + 0.0147838 dATP + 0.00793966 Putrescine + 0.0819482 L-Histidine + 0.161028 L-Proline + 0.148326 L-Asparagine + 0.00793966 Co2+ + 0.307716 L-Valine + 0.186842 L-Threonine + 0.00793966 Calomide + 0.00793966 10-Formyltetrahydrofolate + 0.00793966 K+ + 0.00793966 Riboflavin + 0.012091 dGTP + 0.00793966 Mg + 0.00793966 Spermidine + 0.270429 L-Isoleucine + 0.00793966 5-Methyltetrahydrofolate + 0.012091 dCTP + 0.0147838 TTP + 0.00793966 Siroheme + 0.00180606 Bactoprenyl diphosphate + 0.00793966 Fe2+ + 0.00793966 fe3 + 0.00180606 tcam + 0.00793966 ACP + 0.00793966 2-Demethylmenaquinone 8 + 0.00793966 Menaquinone 8 + 0.00858713 phosphatidylethanolamine dioctadecanoyl + 0.00858713 Phosphatidylglycerol dioctadecanoyl + 0.00793966 Ubiquinone-8 + 0.00180606 Peptidoglycan polymer (n subunits) + 0.00180606 glycerol teichoic acid (n=45), linked, unsubstituted + 0.00180606 glycerol teichoic acid (n=45), linked, D-ala substituted + 0.00180606 glycerol teichoic acid (n=45), linked, glucose substituted + 0.00858713 Diisoheptadecanoylphosphatidylethanolamine + 0.00858713 Dianteisoheptadecanoylphosphatidylethanolamine + 0.00858713 Diisoheptadecanoylphosphatidylglycerol + 0.00858713 Dianteisoheptadecanoylphosphatidylglycerol + 0.00180606 Stearoyllipoteichoic acid (n=24), linked, unsubstituted + 0.00180606 Isoheptadecanoyllipoteichoic acid (n=24), linked, unsubstituted + 0.00180606 Anteisoheptadecanoyllipoteichoic acid (n=24), linked, unsubstituted + 0.00180606 Stearoyllipoteichoic acid (n=24), linked, glucose substituted + 0.00180606 Isoheptadecanoyllipoteichoic acid (n=24), linked, glucose substituted + 0.00180606 Anteisoheptadecanoyllipoteichoic acid (n=24), linked, glucose substituted + 0.00180606 Stearoyllipoteichoic acid (n=24), linked, N-acetyl-D-glucosamine + 0.00180606 Isoheptadecanoyllipoteichoic acid (n=24), linked, N-acetyl-D-glucosamine + 0.00180606 Anteisoheptadecanoyllipoteichoic acid (n=24), linked, N-acetyl-D-glucosamine + 0.00180606 Stearoyllipoteichoic acid (n=24), linked, D-alanine substituted + 0.00180606 Isoheptadecanoyllipoteichoic acid (n=24), linked, D-alanine substituted + 0.00180606 Anteisoheptadecanoyllipoteichoic acid (n=24), linked, D-alanine substituted + 0.00858713 Stearoylcardiolipin (B. subtilis) + 0.00858713 Isoheptadecanoylcardiolipin (B. subtilis) + 0.00858713 Anteisoheptadecanoylcardiolipin (B. subtilis) + Protein biosynthesis + DNA replication + RNA transcription => 45.354 H2O + 41.257 ADP + 41.2491 Phosphate + 0.184896 PPi + 0.00793966 Dimethylbenzimidazole + 0.00793966 Cobinamide + Biomass + 0.00793966 apo-ACP + 0.00722423 Peptidoglycan polymer (n-1 subunits)